A KEGG organism pathway
Organism: Sporosarcina sp. Te-1 (Prokaryotes > Bacteria > Bacilli > Sporosarcina)
The steps and any description are KEGG's general ones. This genome's genes are matched to them by orthology.

Interactions and regulation (reference wiring, genes placed by orthology):
- J3U78_00665 [iscS]/J3U78_01795 [iscS] activates J3U78_04745 [TST].
- J3U78_00665 [iscS]/J3U78_01795 [iscS] activates J3U78_16730 [tusA].
- moaD activates J3U78_17575 [MOCS2B].
- J3U78_00665 [iscS]/J3U78_01795 [iscS] activates thiI.
- thiI binds J3U78_17550 [thiF].

Genes:
- J3U78_00665: cysteine desulfurase [K04487; EC 2.8.1.7]
- J3U78_01795: cysteine desulfurase [K04487; EC 2.8.1.7]
- J3U78_04745: sulfurtransferase [K01011; EC 2.8.1.1, 2.8.1.2]
- J3U78_16730: sulfurtransferase TusA family protein [K04085; EC 2.8.1.-]
- mnmA (J3U78_01800): tRNA 2-thiouridine(34) synthase MnmA [K00566; EC 2.8.1.13]
- J3U78_17575: molybdenum cofactor biosynthesis protein MoaE [K03635; EC 2.8.1.12]
- moaA (J3U78_17590): GTP 3',8-cyclase MoaA [K03639; EC 4.1.99.22]
- moaD (J3U78_17580): molybdopterin converting factor subunit 1 [K03636]
- moaC (J3U78_17560): cyclic pyranopterin monophosphate synthase MoaC [K03637; EC 4.6.1.17]
- J3U78_17555: MogA/MoaB family molybdenum cofactor biosynthesis protein [K03638; EC 2.7.7.75]
- thiI (J3U78_00670): tRNA 4-thiouridine(8) synthase ThiI [K03151; EC 2.8.1.4]
- J3U78_17550: ThiF family adenylyltransferase [K03148; EC 2.7.7.73]

The pathway described above: Sulfur relay system - Sporosarcina sp. Te-1
KEGG pathway spoo04122
Class: Genetic Information Processing > Folding, sorting and degradation
